Inorganic Ion Transport and Metabolism in Bradyrhizobium japonicum USDA 6
Subsystem of KBase model GCF_000284375.1, a genome-scale metabolic model of Bradyrhizobium japonicum USDA 6. It holds 14 reactions and 24 genes.
The model file names no subsystems; reactions are grouped by the subsystem or pathway that their identifiers have in BiGG, VMH, KEGG or MetaCyc, so a group may be only a fragment of its pathway.

1. nitrite transport in via proton symport, reversible (rxn05625_c0)
   H+ [extracellular space] + Nitrite [extracellular space] <-> H+ [cytosol] + Nitrite [cytosol]
   Genes: BJ6T_RS33495 and BJ6T_RS20120 and BJ6T_RS14880 and BJ6T_RS32060

2. Cadmium-translocating P-type ATPase (rxn05516_c0), EC 3.6.3.3, 3.6.3.46, 3.A.3.-.-
   H2O [cytosol] + ATP [cytosol] + Cd2+ [cytosol] -> ADP [cytosol] + Phosphate [cytosol] + H+ [cytosol] + Cd2+ [extracellular space]
   Genes: BJ6T_RS03255

3. FMNH2-dependent monooxygenase (sulfoacetate) (rxn08471_c0)
   O2 + FMNH2 + Sulfoacetate -> H2O + Glyoxalate + FMN + H+ + Sulfite  (cytosol)
   Genes: BJ6T_RS14450 and BJ6T_RS36680 and BJ6T_RS11550

4. iron (II) transport via ABC system (rxn05555_c0)
   H2O [cytosol] + ATP [cytosol] + Fe2+ [extracellular space] -> ADP [cytosol] + Phosphate [cytosol] + H+ [cytosol] + Fe2+ [cytosol]
   Genes: BJ6T_RS14060

5. phosphate-transporting ATPase (rxn05145_c0), EC 3.6.3.27, 3.A.1.7.-, 7.3.2.1
   H2O [cytosol] + ATP [cytosol] + Phosphate [extracellular space] <-> ADP [cytosol] + 2 Phosphate [cytosol] + H+ [cytosol]
   Genes: BJ6T_RS05460 and BJ6T_RS16655 and BJ6T_RS05450 and BJ6T_RS05455 and BJ6T_RS05465

6. zinc transport via ABC system (rxn05150_c0), EC 3.A.1.15.-, 7.2.2.s
   H2O [cytosol] + ATP [cytosol] + Zn2+ [extracellular space] -> ADP [cytosol] + Phosphate [cytosol] + Zn2+ [cytosol] + H+ [cytosol]
   Genes: BJ6T_RS07835 and BJ6T_RS07830 and BJ6T_RS07840

7. K(+)-importing ATPase (rxn10168_c0), EC 3.6.3.10, 3.6.3.12, 7.2.2.d
   H2O [cytosol] + ATP [cytosol] + K+ [extracellular space] -> ADP [cytosol] + Phosphate [cytosol] + H+ [cytosol] + K+ [cytosol]
   Genes: BJ6T_RS12730 or BJ6T_RS12725 or BJ6T_RS12735

8. FMN-dependent monooxygenase (taurine) (rxn05737_c0), EC 1.14.14.5
   O2 + Taurine + FMNH2 -> H2O + FMN + H+ + Sulfite + Aminoacetaldehyde  (cytosol)
   Genes: BJ6T_RS14450 and BJ6T_RS36680 and BJ6T_RS11550

9. sulfate-transporting ATPase (rxn05153_c0), EC 3.6.3.25
   H2O [cytosol] + ATP [cytosol] + Sulfate [extracellular space] -> ADP [cytosol] + Phosphate [cytosol] + Sulfate [cytosol] + H+ [cytosol]
   Genes: BJ6T_RS39915 and BJ6T_RS39910 and BJ6T_RS39920 and BJ6T_RS39925

10. ATP phosphohydrolase (ferric-ion-transporting) (rxn05195_c0), EC 3.6.3.30, 7.2.2.e
   H2O [cytosol] + ATP [cytosol] + fe3 [extracellular space] -> ADP [cytosol] + Phosphate [cytosol] + H+ [cytosol] + fe3 [cytosol]

11. Mercury (Hg+2) ABC transporter (rxn10343_c0)
   H2O [cytosol] + ATP [cytosol] + Hg2+ [cytosol] -> ADP [cytosol] + Phosphate [cytosol] + H+ [cytosol] + Hg2+ [extracellular space]
   Genes: BJ6T_RS03255

12. FMNH2-dependent monooxygenase (ethanesulfonate) (rxn08469_c0)
   O2 + FMNH2 + ethanesulfonate -> H2O + FMN + H+ + Acetaldehyde + Sulfite  (cytosol)
   Genes: BJ6T_RS14450 and BJ6T_RS36680 and BJ6T_RS11550

13. thiosulfate transport via ABC system (rxn05176_c0), EC 3.6.3.25, 7.3.2.d
   H2O [cytosol] + ATP [cytosol] + H2S2O3 [extracellular space] -> ADP [cytosol] + Phosphate [cytosol] + H+ [cytosol] + H2S2O3 [cytosol]
   Genes: BJ6T_RS39925 or BJ6T_RS39910

14. FMNH2-dependent monooxygenase (rxn08467_c0), EC 1.14.14.5
   O2 + FMNH2 + Isethionate -> H2O + FMN + H+ + Sulfite + Glycolaldehyde  (cytosol)
   Genes: BJ6T_RS14450 and BJ6T_RS36680 and BJ6T_RS11550